Ubiquinone and other terpenoid-quinone biosynthesis in Staphylococcus aureus LVP2
Subsystem of AGORA2 Staphylococcus aureus LVP2, a genome-scale metabolic model of Staphylococcus aureus LVP2, version 2.01. It holds 24 reactions and 9 genes.

reaction | equation | compartment | EC | gene rule | PMID
HBZOPT: Hydroxybenzoate octaprenyltransferase | 4-hydroxybenzoate + all-trans-Octaprenyl diphosphate -> 3-Octaprenyl-4-hydroxybenzoate + Diphosphate | cytosol | 2.5.1.39 | - | -
OPHBDC: Octaprenyl-hydroxybenzoate decarboxylase | 3-Octaprenyl-4-hydroxybenzoate + H+ -> 2-Octaprenylphenol + CO2 | cytosol | 4.1.1.- | - | -
OPHHX3: 2-Octaprenylphenol hydroxylase (anaerobic) | 2-Octaprenylphenol + 2 ATP + 3 H2O + NAD+ -> 2-Octaprenyl-6-hydroxyphenol + 2 ADP + 3 H+ + NADH + 2 phosphate | cytosol | - | - | -
OHPHM: 2-octaprenyl-6-hydroxyphenol methylase | 2-Octaprenyl-6-hydroxyphenol + S-Adenosyl-L-methionine -> 2-Octaprenyl-6-methoxyphenol + S-Adenosyl-L-homocysteine + H+ | cytosol | 2.1.1.222, 2.1.1.64 | - | -
OMPHHX3: 2-octaprenyl-6-methoxyphenol hydroxylase (anaerobic) | 2-Octaprenyl-6-methoxyphenol + 2 ATP + 3 H2O + NAD+ -> 2-Octaprenyl-6-methoxy-1,4-benzoquinol + 2 ADP + 3 H+ + NADH + 2 phosphate | cytosol | 1.14.13.- | - | -
OMBZLM: 2-Octaprenyl-6-methoxy-benzoquinol methylase | 2-Octaprenyl-6-methoxy-1,4-benzoquinol + S-Adenosyl-L-methionine -> 2-Octaprenyl-3-methyl-6-methoxy- 1,4-benzoquinol + S-Adenosyl-L-homocysteine + H+ | cytosol | 2.1.1.201 | - | -
OMMBLHX3: 2-Octaprenyl-3-methyl-6-methoxy-1,4-benzoquinol hydroxylase (anaerobic) | 2-Octaprenyl-3-methyl-6-methoxy- 1,4-benzoquinol + 2 ATP + 3 H2O + NAD+ -> 2-Octaprenyl-3-methyl-5-hydroxy-6-methoxy-1,4-benzoquinol + 2 ADP + 3 H+ + NADH + 2 phosphate | cytosol | 1.14.13.- | - | -
DMQMT: 3-Dimethylubiquinonol 3-methyltransferase | 2-Octaprenyl-3-methyl-5-hydroxy-6-methoxy-1,4-benzoquinol + S-Adenosyl-L-methionine -> S-Adenosyl-L-homocysteine + H+ + Ubiquinol-8 | cytosol | 2.1.1.64 | - | -
AMMQT72: S-adenosylmethione,2-demthylmenaquinone methyltransferase (menaquinone 7) | S-Adenosyl-L-homocysteine + Menaquinol 7 + NADP+ -> 2-Demethylmenaquinone 7 + S-Adenosyl-L-methionine + NADPH | cytosol | - | - | -
DHNAOT7: 1,4-dihydroxy-2-naphthoate polyprenyltransferase | 2-Demethylmenaquinone 7 + CO2 + NADH + Diphosphate -> 1,4-Dihydroxy-2-naphthoate + all-trans-Heptaprenyl diphosphate + NAD+ | cytosol | 2.5.1.74 | - | -
DHNAOT: 1,4-dihydroxy-2-naphthoate octaprenyltransferase | 1,4-Dihydroxy-2-naphthoate + all-trans-Octaprenyl diphosphate -> 2-Demethylmenaquinone 8 + CO2 + H+ + Diphosphate | cytosol | - | 1278072.4.1329.peg | -
AMMQT8r: S-adenosylmethione:2-demthylmenaquinone methyltransferase (menaquinone 8) | 2-Demethylmenaquinone 8 + S-Adenosyl-L-methionine <-> S-Adenosyl-L-homocysteine + H+ + Menaquinone 8 | cytosol | - | 1278072.4.1565.peg | -
DHNAOT4: 1,4-dihydroxy-2-naphthoate octaprenyltransferase | 1,4-Dihydroxy-2-naphthoate + H+ + all-trans-Octaprenyl diphosphate -> 2-Demethylmenaquinol 8 + CO2 + Diphosphate | cytosol | 2.5.1.74 | - | -
AMMQLT8: S-adenosylmethione:2-demthylmenaquinole methyltransferase (menaquinone 8) | 2-Demethylmenaquinol 8 + S-Adenosyl-L-methionine -> S-Adenosyl-L-homocysteine + H+ + Menaquinol 8 | cytosol | 2.1.1.163 | - | -
2S6HCC: 2 succinyl 6 hydroxy 2 4 cyclohexadiene 1 carboxylate synthase | 2-Oxoglutarate + H+ + Isochorismate <-> 2-Succinyl-6-hydroxy-2,4-cyclohexadiene-1-carboxylate + CO2 + Pyruvate | cytosol | 4.2.99.20, 2.2.1.9 | - | -
SUCBZS: O-succinylbenzoate-CoA synthase | 2-Succinyl-6-hydroxy-2,4-cyclohexadiene-1-carboxylate -> H2O + o-Succinylbenzoate | cytosol | 4.2.1.- | 1278072.4.2628.peg | -
SUCBZL: o-succinylbenzoate-CoA ligase | ATP + CoA + o-Succinylbenzoate -> AMP + Diphosphate + O-Succinylbenzoyl-CoA | cytosol | 6.2.1.26 | 1278072.4.2629.peg | -
DHNAS: 1,4-dihydroxy-2-naphthoyl-CoA synthase | H+ + O-Succinylbenzoyl-CoA -> 1,4-Dihydroxy-2-naphthoyl-CoA + H2O | cytosol | - | G349_RS0107250 | -
NCOAH: 1,4-dihydroxy-2-naphthoyl-CoA hydrolase | 1,4-Dihydroxy-2-naphthoyl-CoA + H2O -> CoA + 1,4-Dihydroxy-2-naphthoate + H+ | cytosol | - | - | -
NPHS: naphthoate synthase | O-Succinylbenzoyl-CoA -> CoA + 1,4-Dihydroxy-2-naphthoate | cytosol | 4.1.3.36 | 1278072.4.1325.peg | -
4HPL: 4-hydroxybenzoate:pyruvate ligase, reversible | 4-hydroxybenzoate + Pyruvate <-> chorismate | cytosol | - | - | -
ICHORS: isochorismate synthase | chorismate <-> Isochorismate | cytosol | 5.4.99.6 | 1278072.4.1328.peg | -
SEPHCHS: 2-succinyl-5-enolpyruvyl-6-hydroxy-3-cyclohexene-1-carboxylic-acid synthase | 2-Oxoglutarate + H+ + Isochorismate -> 2-Succinyl-5-enolpyruvyl-6-hydroxy-3-cyclohexene-1-carboxylate + CO2 | cytosol | 2.2.1.9 | 1278072.4.1327.peg | -
SHCHCS3: 2-succinyl-6-hydroxy-2,4-cyclohexadiene-1-carboxylate synthase | 2-Succinyl-5-enolpyruvyl-6-hydroxy-3-cyclohexene-1-carboxylate -> 2-Succinyl-6-hydroxy-2,4-cyclohexadiene-1-carboxylate + Pyruvate | cytosol | 4.2.99.20 | 1278072.4.1326.peg | -